One subsystem of AGORA2 Staphylococcus epidermidis NIHLM067, a genome-scale metabolic model of Staphylococcus epidermidis NIHLM067, version 2.01: 69 reactions and 50 genes.

reaction | equation | compartment | EC | gene rule | PMID
2,3-Cyclic UMP 3-nucleotidohydrolase | 2,3-cyclic UMP(1-) + H2O => 3-UMP(2-) + H+ | cytosol | 3.1.4.16 | HMPREF9991_RS00190 or HMPREF9991_RS08370 | -
2,3-Cyclic CMP 3-nucleotidohydrolase | 2,3-Cyclic CMP + H2O => 3-cmp + H+ | cytosol | 3.1.4.16 | HMPREF9991_RS00190 or HMPREF9991_RS08370 | -
2,3-Cyclic AMP 3-nucleotidohydrolase | 2,3-Cyclic AMP + H2O => 3-AMP(2-) + H+ | cytosol | 3.1.4.16 | HMPREF9991_RS00190 or HMPREF9991_RS08370 | -
2,3-Cyclic GMP 3-nucleotidohydrolase | 2,3-Cyclic GMP + H2O => 3-GMP + H+ | cytosol | 3.1.4.16 | HMPREF9991_RS08370 or HMPREF9991_RS00190 | -
Adenylate Kinase | AMP + ATP <=> 2 ADP | cytosol | 2.7.4.3 | 979203.3.1758_17.peg | -
adenylate kinase (Inorganic triphosphate) | AMP + triphosphate(5-) <=> ADP + Diphosphate | cytosol | 2.7.4.3 | HMPREF9991_RS02730 or WP_002477634.1 | -
Adentylate Kinase (GTP) | AMP + GTP <=> ADP + GDP | cytosol | 2.7.4.10, 2.7.4.4 | 979203.3.1758_17.peg | -
Adenylate Cyclase | ATP => 3,5-cyclic AMP(1-) + Diphosphate | cytosol | 4.6.1.1 | (HMPREF9991_RS08490 or WP_002467877.1) or (HMPREF9991_RS08490 or WP_002467877.1) | -
Adenosine Kinase | Adenosine + ATP => ADP + AMP + H+ | cytosol | 2.7.1.20, 2.7.1.74 | HMPREF9991_RS04370 or WP_001830774.1 | -
ADPribose Diphosphatase | ADPribose + H2O => AMP + 2 H+ + alpha-D-Ribose 5-phosphate | cytosol | 3.6.1.13 | EQW00_RS06765 [WP_001831173.1] or HMPREF9991_RS07555 | -
3, 5-Bisphosphate Nucleotidase | H2O + adenosine 3,5-bismonophosphate(4-) => AMP + phosphate | cytosol | 3.1.3.7, 3.1.3.97 | - | -
ATPcytidine 5-Phosphotransferase | ATP + Cytidine => ADP + CMP + H+ | cytosol | 2.7.1.213, 2.7.1.48 | HMPREF9991_RS07020 or udk [WP_001830824.1] | -
cytidine kinase (GTP) | Cytidine + GTP => CMP + GDP + H+ | cytosol | 2.7.1.213, 2.7.1.48 | HMPREF9991_RS07020 or udk [WP_001830824.1] | -
Cytidylate Kinase (CMP) | ATP + CMP <=> ADP + CDP | cytosol | 2.7.4.14, 2.7.4.25 | HMPREF9991_RS07635 or cmk [WP_001830943.1] | -
adenylate kinase (CTP) | AMP + CTP <=> ADP + CDP | cytosol | - | 979203.3.1758_17.peg | -
Nucleoside-Diphosphate Kinase (ATP:CDP) | ATP + CDP <=> ADP + CTP | cytosol | 2.7.4.6 | HMPREF9991_RS07675 or ndk [WP_001831235.1] | -
ribonucleoside-triphosphate reductase (CTP) | CTP + Reduced thioredoxin => dCTP + H2O + Oxidized thioredoxin | cytosol | 1.17.4.2 | HMPREF9991_RS03400 | -
adenylate kinase (dCTP) | AMP + dCTP <=> ADP + dCDP | cytosol | - | 979203.3.1758_17.peg | -
Cytidylate Kinase (dCMP) | ATP + dCMP <=> ADP + dCDP | cytosol | 2.7.4.13, 2.7.4.14, 2.7.4.25 | cmk [WP_001830943.1] or HMPREF9991_RS07635 | -
Nucleoside-Diphosphate Kinase (ATP:dCDP) | ATP + dCDP <=> ADP + dCTP | cytosol | 2.7.4.6 | HMPREF9991_RS07675 or ndk [WP_001831235.1] | -
Ribonucleoside-Diphosphate Reductase (CDP) | CDP + Reduced thioredoxin => dCDP + H2O + Oxidized thioredoxin | cytosol | 1.17.4.1 | HMPREF9991_RS09850 and HMPREF9991_RS09855 and HMPREF9991_RS09860 | -
Deoxyadenosine Kinase | ATP + 2-deoxyadenosine => ADP + dAMP(2-) + H+ | cytosol | 2.7.1.145, 2.7.1.74, 2.7.1.76 | (HMPREF9991_RS09090 or HMPREF9991_RS09095) and (HMPREF9991_RS09095 or EQW00_RS11005 [WP_001832278.1] or HMPREF9991_RS09090) | -
ATP:AMP Phosphotransferase Ec:2.7.4.11 | ATP + dAMP(2-) <=> ADP + dADP | cytosol | 2.7.4.11 | HMPREF9991_RS02730 or WP_002477634.1 | -
adenylate kinase (dATP) | AMP + dATP <=> ADP + dADP | cytosol | - | 979203.3.1758_17.peg | -
guanylate kinase (GMPdATP) | dATP + GMP <=> dADP + GDP | cytosol | 2.7.4.8 | gmk [WP_001830096.1] or HMPREF9991_RS06380 | -
Nucleoside-Diphosphate Kinase (ATP:dADP) | ATP + dADP <=> ADP + dATP | cytosol | 2.7.4.6 | HMPREF9991_RS07675 or ndk [WP_001831235.1] | -
Deoxyuridine Kinase (ATP:Deoxyuridine) | ATP + Deoxyuridine => ADP + dUMP + H+ | cytosol | 2.7.1.145, 2.7.1.21 | (HMPREF9991_RS02250 or WP_001829979.1) or cysC [WP_002438013.1] | -
Thymidylate Synthase | dUMP + 5,10-Methylenetetrahydrofolate => 7,8-Dihydrofolate + dTMP | cytosol | 2.1.1.45 | 979203.3.695_20.peg | -
DTMP Kinase | ATP + dTMP => ADP + dTDP | cytosol | 2.7.4.12, 2.7.4.13, 2.7.4.9 | tmk [WP_001832211.1] or HMPREF9991_RS00980 | -
adenylate kinase (dTTP) | AMP + dTTP <=> ADP + dTDP | cytosol | - | 979203.3.1758_17.peg | -
Nucleoside-Diphosphate Kinase (ATP:dTDP) | ATP + dTDP <=> ADP + dTTP | cytosol | 2.7.4.6 | HMPREF9991_RS07675 or ndk [WP_001831235.1] | -
ATP:dUMP Phosphotransferase | ATP + dUMP <=> ADP + dUDP | cytosol | 3.2.1.18 | HMPREF9991_RS06380 or gmk [WP_001830096.1] | -
adenylate kinase (dUTP) | AMP + dUTP <=> ADP + dUDP | cytosol | - | 979203.3.1758_17.peg | -
Nucleoside-Diphosphate Kinase (ATP:dUDP) | ATP + dUDP <=> ADP + dUTP | cytosol | 2.7.4.6 | HMPREF9991_RS07675 or ndk [WP_001831235.1] | -
Deoxyuridine Phosphorylase | Deoxyuridine + phosphate <=> 2-Deoxy-D-ribose 1-phosphate + uracil | cytosol | 2.4.2.1, 2.4.2.2, 2.4.2.3, 2.4.2.4 | HMPREF9991_RS02155 or (WP_002440546.1 or HMPREF9991_RS02165) or WP_002440540.1 | -
Guanosine ribohydrolase | Guanosine + H2O => Guanine + D-ribose | cytosol | 3.2.2.1 | HMPREF9991_RS01775 | -
Inosine hydrolase | H2O + Inosine => Hypoxanthine + D-ribose | cytosol | 3.2.2.8 | HMPREF9991_RS01775 or mutM [WP_001830823.1] | -
Nucleoside-Diphosphate Kinase (ATP:GDP) | ATP + GDP <=> ADP + GTP | cytosol | 2.7.4.6 | HMPREF9991_RS07675 or ndk [WP_001831235.1] | -
Nucleoside-Diphosphate Kinase (ATP:DIDP) | ATP + dIDP <=> ADP + dITP(4-) | cytosol | 2.7.4.6 | ndk [WP_001831235.1] | -
Nucleoside-Diphosphate Kinase (ATP:UDP) | ATP + UDP <=> ADP + UTP | cytosol | 2.7.4.6 | 979203.3.729_16.peg | -
CTP Synthase (NH3) | ATP + Ammonium + UTP => ADP + CTP + 2 H+ + phosphate | cytosol | 6.3.4.2 | HMPREF9991_RS02215 or (EQW00_RS09350 [WP_001832499.1] or HMPREF9991_RS09165) | -
UTPcytidine 5-phosphotransferase | Cytidine + UTP => CMP + H+ + UDP | cytosol | 2.7.1.48 | HMPREF9991_RS07020 or udk [WP_001830824.1] | -
ribonucleoside-triphosphate reductase (UTP) | Reduced thioredoxin + UTP => dUTP + H2O + Oxidized thioredoxin | cytosol | 1.17.4.2 | HMPREF9991_RS03400 | -
Uridine triphosphate:AMP phosphotransferase | AMP + UTP <=> ADP + UDP | cytosol | 2.7.4.10 | 979203.3.1758_17.peg | -
ATP:nucleoside-phosphate phosphotransferase | ATP + Nucleoside phosphate <=> ADP + Nucleoside diphosphate | cytosol | - | gmk [WP_001830096.1] or HMPREF9991_RS06380 | -
Purine-Nucleoside Phosphorylase (Adenosine) | Adenosine + phosphate <=> Adenine + alpha-D-Ribose 1-phosphate | cytosol | 2.4.2.1 | HMPREF9991_RS02155 or WP_002440540.1 | -
Purine-Nucleoside Phosphorylase (Xanthosine) | phosphate + xanthosine <=> alpha-D-Ribose 1-phosphate + Xanthine | cytosol | 2.4.2.-, 2.4.2.1 | HMPREF9991_RS02155 or WP_002440540.1 | -
Ribonucleoside-Diphosphate Reductase (ADP) | ADP + Reduced thioredoxin => dADP + H2O + Oxidized thioredoxin | cytosol | 1.17.4.1 | HMPREF9991_RS09860 and HMPREF9991_RS09855 and HMPREF9991_RS09850 | -
Ribonucleoside-Diphosphate Reductase (GDP) | GDP + Reduced thioredoxin => dGDP + H2O + Oxidized thioredoxin | cytosol | 1.17.4.1 | HMPREF9991_RS09850 and HMPREF9991_RS09855 and HMPREF9991_RS09860 | -
adenylate kinase (dGTP) | AMP + dGTP <=> ADP + dGDP | cytosol | - | 979203.3.1758_17.peg | -
Deoxyguanylate Kinase (dGMP:ATP) | ATP + dGMP <=> ADP + dGDP | cytosol | 2.7.4.12, 2.7.4.13, 2.7.4.8 | (HMPREF9991_RS06380 or gmk [WP_001830096.1]) or (gmk [WP_001830096.1] or HMPREF9991_RS06380) | -
Nucleoside-Diphosphate Kinase (ATP:dGDP) | ATP + dGDP <=> ADP + dGTP | cytosol | 2.7.4.6 | HMPREF9991_RS07675 or ndk [WP_001831235.1] | -
Ribonucleoside-Diphosphate Reductase (UDP) | Reduced thioredoxin + UDP => dUDP + H2O + Oxidized thioredoxin | cytosol | 1.17.4.1 | HMPREF9991_RS09850 and HMPREF9991_RS09855 and HMPREF9991_RS09860 | -
ribonucleoside-triphosphate reductase (ATP) | ATP + Reduced thioredoxin => dATP + H2O + Oxidized thioredoxin | cytosol | 1.17.4.2 | HMPREF9991_RS03400 | -
ribonucleoside-triphosphate reductase (GTP) | GTP + Reduced thioredoxin => dGTP + H2O + Oxidized thioredoxin | cytosol | 1.17.4.2 | HMPREF9991_RS03400 | -
Sulfate Adenylyltransferase | ATP + H+ + sulfate => 5-adenylyl sulfate(2-) + Diphosphate | cytosol | 2.7.7.4 | 979203.3.1239_11.peg or 979203.3.1241_4.peg | -
Adenylyl-Sulfate Kinase | 5-adenylyl sulfate(2-) + ATP => ADP + H+ + Phosphoadenosine phosphosulfate | cytosol | 2.7.1.25 | 979203.3.1616.peg | -
Thymidine Kinase (ATP:Thymidine) | ATP + Thymidine => ADP + dTMP + H+ | cytosol | 2.7.1.145, 2.7.1.21 | (WP_001829979.1 or HMPREF9991_RS02250) or cysC [WP_002438013.1] | -
UMP Kinase | ATP + UMP <=> ADP + UDP | cytosol | 2.7.4.14, 2.7.4.22, 2.7.4.4 | (HMPREF9991_RS02730 or WP_002477634.1) or (gmk [WP_001830096.1] or HMPREF9991_RS06380) | -
ATP:Deoxyguanosine 5-Phosphotransferase | ATP + Deoxyguanosine => ADP + dGMP + H+ | cytosol | 2.7.1.113 | ((HMPREF9991_RS09095 or HMPREF9991_RS09090) and (EQW00_RS11005 [WP_001832278.1] or HMPREF9991_RS09095 or HMPREF9991_RS09090)) or (HMPREF9991_RS09095 or EQW00_RS11005 [WP_001832278.1] or HMPREF9991_RS09090) | -
Guanosine Aminohydrolase | Guanosine + H2O + H+ <=> Ammonium + xanthosine | cytosol | 3.5.4.15 | HMPREF9991_RS10565 | -
Xanthosine hydrolase | H2O + xanthosine => D-ribose + Xanthine | cytosol | 3.2.2.8 | HMPREF9991_RS01775 | -
Adenylosuccinate Synthase | L-aspartate + GTP + IMP => N6-(1,2-Dicarboxyethyl)-AMP + GDP + 2 H+ + phosphate | cytosol | 6.3.4.4 | 979203.3.1086.peg | -
ITPcytidine 5-phosphotransferase | Cytidine + ITP(3-) => CMP + H+ + IDP(3-) | cytosol | 2.7.4.14 | cmk [WP_001830943.1] or HMPREF9991_RS07635 | -
Nucleoside-Diphosphate Kinase (ATP:IDP) | ATP + IDP(3-) <=> ADP + ITP(3-) | cytosol | 2.7.4.6 | HMPREF9991_RS07675 or ndk [WP_001831235.1] | -
Guanylate Kinase (GMP:ATP) | ATP + GMP <=> ADP + GDP | cytosol | 2.7.4.8 | (HMPREF9991_RS06380 or gmk [WP_001830096.1]) or (gmk [WP_001830096.1] or HMPREF9991_RS06380) | -
GMP Reductase | GMP + 2 H+ + NADPH => IMP + NADP+ + Ammonium | cytosol | 1.7.1.7 | 979203.3.606.peg | -
IMP Dehydrogenase | H2O + IMP + NAD+ => H+ + NADH + Xanthosine 5-phosphate | cytosol | 1.1.1.205 | 979203.3.1170_19.peg | -
GMP Synthase | ATP + L-glutamine + H2O + Xanthosine 5-phosphate => AMP + L-glutamate + GMP + 2 H+ + Diphosphate | cytosol | 6.3.5.2 | 979203.3.1169_17.peg | -

Subsystem: Nucleotide interconversion